One subsystem of iJO1366_AC (Don86/mlardelli-zfin), a genome-scale metabolic model of Escherichia coli str. K-12 substr. MG1655: 22 reactions and 33 genes.

reaction | equation | compartment | EC | gene rule | PMID
enolase | D-Glycerate 2-phosphate ⇌ H2O + Phosphoenolpyruvate | cytosol | 4.2.1.11 | eno [b2779] | -
pyruvate kinase | ADP + H+ + Phosphoenolpyruvate → ATP + Pyruvate | cytosol | 2.7.1.40 | pykA [b1854] or pykF [b1676] | -
pyruvate dehydrogenase | CoA + NAD+ + Pyruvate → Acetyl-CoA + CO2 + NADH | cytosol | 1.2.1, 1.2.1.51, 1.2.4.1 | aceE [b0114] and aceF [b0115] and lpd [b0116] | -
phosphoenolpyruvate synthase | ATP + H2O + Pyruvate → AMP + 2 H+ + Phosphoenolpyruvate + Phosphate | cytosol | 2.7.9.2 | ppsA [b1702] | -
Glucose-1-phosphatase | D-Glucose 1-phosphate + H2O → D-Glucose + Phosphate | periplasm | 3.1.3.10 | agp [b1002] | -
phosphoglycerate mutase | D-Glycerate 2-phosphate ⇌ 3-Phospho-D-glycerate | cytosol | 5.4.2.1 | gpmM [b3612] or ytjC [b4395] or gpmA [b0755] | -
phosphoglycerate kinase | 3-Phospho-D-glycerate + ATP ⇌ 3-Phospho-D-glyceroyl phosphate + ADP | cytosol | 2.7.2.3 | pgk [b2926] | -
glyceraldehyde-3-phosphate dehydrogenase | Glyceraldehyde 3-phosphate + NAD+ + Phosphate ⇌ 3-Phospho-D-glyceroyl phosphate + H+ + NADH | cytosol | 1.2.1.12 | gapA [b1779] | -
fructose 6-phosphate aldolase | D-Fructose 6-phosphate ⇌ Dihydroxyacetone + Glyceraldehyde 3-phosphate | cytosol | 4.1.2 | fsaA [b0825] or fsaB [b3946] | -
fructose-bisphosphate aldolase | D-Fructose 1,6-bisphosphate ⇌ Dihydroxyacetone phosphate + Glyceraldehyde 3-phosphate | cytosol | 4.1.2.13 | fbaB [b2097] or ydjI [b1773] or fbaA [b2925] | -
triose-phosphate isomerase | Dihydroxyacetone phosphate ⇌ Glyceraldehyde 3-phosphate | cytosol | 5.3.1.1 | tpiA [b3919] | -
fructose-bisphosphatase | D-Fructose 1,6-bisphosphate + H2O → D-Fructose 6-phosphate + Phosphate | cytosol | 3.1.3.11 | glpX [b3925] or fbp [b4232] or yggF [b2930] | -
phosphofructokinase | ATP + D-Fructose 6-phosphate → ADP + D-Fructose 1,6-bisphosphate + H+ | cytosol | 2.7.1.11 | pfkA [b3916] or pfkB [b1723] | -
glucose-6-phosphate isomerase | D-Glucose 6-phosphate ⇌ D-Fructose 6-phosphate | cytosol | 5.3.1.9 | pgi [b4025] | -
glucose-6-phosphate phosphatase | D-Glucose 6-phosphate + H2O → D-Glucose + Phosphate | cytosol | 3.1.3.9 | ybiV [b0822] | -
hexokinase (D-glucose:ATP) | ATP + D-Glucose → ADP + D-Glucose 6-phosphate + H+ | cytosol | 2.7.1.1 | glk [b2388] | -
1,4-alpha-glucan branching enzyme (glycogen -> bglycogen) | Glycogen → branching glycogen | cytosol | 2.4.1.18 | glgB [b3432] | -
glycogen phosphorylase | branching glycogen + Phosphate → D-Glucose 1-phosphate | cytosol | 2.4.1.1 | malP [b3417] or glgP [b3428] | -
glucose-1-phosphate adenylyltransferase | ATP + D-Glucose 1-phosphate + H+ → ADPglucose + Diphosphate | cytosol | 2.7.7.27 | glgC [b3430] | -
glycogen synthase (ADPGlc) | ADPglucose → ADP + Glycogen + H+ | cytosol | 2.4.1.21 | glgA [b3429] | -
glycogen phosphorylase | Glycogen + Phosphate → D-Glucose 1-phosphate | cytosol | 2.4.1.1 | glgP [b3428] or malP [b3417] | -
glycogen debranching enzyme (bglycogen -> glycogen) | branching glycogen → Glycogen | cytosol | 2.4.1.18 | glgX [b3431] | -

Genes: eno, fsaA, fsaB, fbaB, ydjI, fbaA, glpX, fbp, yggF, agp, ybiV, gapA, glgB, glgP, malP, glgA, glgX, glgC, glk, aceE, aceF, lpd, pfkA, pfkB, pgi, pgk, gpmM, ytjC, gpmA, ppsA, pykA, pykF, tpiA

Subsystem: Glycolysis/Gluconeogenesis